Starch and sucrose metabolism in Bacteroides eggerthii 1_2_48FAA
Subsystem of AGORA 1.03 Bacteroides eggerthii 1_2_48FAA, a genome-scale metabolic model of Bacteroides eggerthii 1_2_48FAA. It holds 22 reactions and 23 genes.

- 8 Water + starch, structure 1 (1,6-{7[1,4-Glc], 4[1,4-Glc]}) → 8 D-glucose + starch, structure 2 (1,6-{2[1,4-Glc], [1,4-Glc]}) in the extracellular space. Alpha-Amylase, Extracellular (Strch1 -> Strch2), no gene assigned.
- Water + starch, structure 2 (1,6-{2[1,4-Glc], [1,4-Glc]}) → D-glucose + Maltose in the extracellular space. Oligo-1, 6-Glucosidase (Strch2 ->Strch3), Extracellular, no gene assigned.
- glycogen, structure 2 (glycogenin-1,6-{7[1,4-Glc], 4[1,4-Glc]}) + 8 Water → 8 D-glucose + glycogen, structure 4 (glycogenin-1,6-{2[1,4-Glc], [1,4-Glc]}) in the extracellular space. Alpha-Amylase, Extracellular (Glygn2 -> Glygn4), no gene assigned.
- glycogen, structure 4 (glycogenin-1,6-{2[1,4-Glc], [1,4-Glc]}) + Water → D-glucose + glycogen, structure 5 (glycogenin-2[1,4-Glc]) in the extracellular space. Oligo-1, 6-Glucosidase (Glygn4 -> Glygn5), Extracellular, no gene assigned.
- glycogen, structure 5 (glycogenin-2[1,4-Glc]) + Water → Tyr-194 of apo-glycogenin protein (primer for glycogen synthesis) + Maltose in the extracellular space. Glucoamylase, Extracellular (Glygn5 -> Malt), no gene assigned.
- Amylopectin, 900 repeat units + 299 Water → 300 maltotriose in the extracellular space. Amylopectin hydrolysis, no gene assigned.
- amylose (n=300 repeat units, alpha-1,4-glc) + 199 Water → 100 D-glucose + 100 Maltose in the extracellular space. amylose hydrolysis by alpha-1,4-amylase, no gene assigned.
- cellobiose + Water → 2 D-glucose in the cytosol. 1,4-beta-D-Glucan glucohydrolase (EC 3.2.1.21, 3.2.1.74), encoded by 665953.3.peg.2702 or 665953.3.peg.3573 or (665953.3.peg.3582 and 665953.3.peg.682) or (665953.3.peg.511 and 665953.3.peg.512) or 665953.3.peg.515 or 665953.3.peg.651 or 665953.3.peg.664.
- Water + alpha-Methyl-D-glucoside ⇌ D-glucose + methanol in the cytosol. beta-glucosidase (methyl-alpha-D-glucoside), encoded by 665953.3.peg.2702 or 665953.3.peg.3573 or (665953.3.peg.3582 and 665953.3.peg.682) or (665953.3.peg.511 and 665953.3.peg.512) or 665953.3.peg.515 or 665953.3.peg.651 or 665953.3.peg.664.
- Water + beta-Methylglucoside ⇌ D-glucose + methanol in the cytosol. beta-glucosidase, encoded by 665953.3.peg.2702 or 665953.3.peg.3573 or (665953.3.peg.3582 and 665953.3.peg.682) or (665953.3.peg.511 and 665953.3.peg.512) or 665953.3.peg.515 or 665953.3.peg.651 or 665953.3.peg.664.
- Maltose + hydrogenphosphate ⇌ beta D-Glucose 1-phosphate + D-glucose in the cytosol. Maltose phosphorylase, encoded by 665953.3.peg.742 or 665953.3.peg.81.
- hydrogenphosphate + Trehalose ⇌ beta D-Glucose 1-phosphate + D-glucose in the cytosol. alpha,alpha-Trehalose:orthophosphate beta-D-glucosyltransferase, encoded by 665953.3.peg.742 or 665953.3.peg.81.
- cellobiose + Water ⇌ 2 beta D-glucose in the cytosol. 1,4-beta-D-Glucan glucohydrolase, reversible, encoded by 665953.3.peg.2702 or 665953.3.peg.3573 or (665953.3.peg.3582 and 665953.3.peg.682) or (665953.3.peg.511 and 665953.3.peg.512) or 665953.3.peg.515 or 665953.3.peg.651 or 665953.3.peg.664 or (665953.3.peg.814 and 665953.3.peg.815).
- Glycogen + proton + hydrogenphosphate ⇌ D-Glucose 1-phosphate + glycogen(n-1) in the cytosol. Glycogen phosphorylase, encoded by 665953.3.peg.3681 and 665953.3.peg.3806.
- CTP + D-Glucose 1-phosphate + proton ⇌ CDPglucose + Diphosphate in the cytosol. Glucose-1-phosphate cytidylyltransferase (EC 2.7.7.33), encoded by 665953.3.peg.2440.
- Water + maltotriose → D-glucose + Maltose in the cytosol. Maltodextrin Glucosidase (Maltotriose) (EC 3.2.1.20), no gene assigned.
- Maltose + maltotriose → D-glucose + Maltotetraose in the cytosol. Amylomaltase (maltotriose) (EC 2.4.1.25), encoded by 665953.3.peg.1930.
- Maltose + Maltotetraose → D-glucose + maltopentaose in the cytosol. Amylomaltase (maltotetraose) (EC 2.4.1.25), encoded by 665953.3.peg.1930.
- Maltose + maltopentaose → D-glucose + Maltohexaose in the cytosol. Amylomaltase (maltopentaose) (EC 2.4.1.25), encoded by 665953.3.peg.1930.
- Maltose + Maltohexaose → D-glucose + maltoheptaose in the cytosol. Amylomaltase (maltohexaose) (EC 2.4.1.25), encoded by 665953.3.peg.1930.
- Water + Maltose → 2 D-glucose in the cytosol. Alpha-Glucosidase (EC 3.2.1.20), encoded by (665953.3.peg.1813 and 665953.3.peg.743) or (665953.3.peg.2319 and 665953.3.peg.2321) or 665953.3.peg.748.
- Acetyl-CoA + Maltose ⇌ Acetyl-maltose + Coenzyme A in the cytosol. maltose O-acetyltransferase (EC 2.3.1.79), encoded by 665953.3.peg.2064.